One subsystem of v4.1.2 (Halion1/dFBA-Y.lipo), a genome-scale metabolic model of Yarrowia lipolytica: 30 reactions and 21 genes.

1. 1-pyrroline-5-carboxylate dehydrogenase, EC 1.2.1.88
   1-pyrroline-5-carboxylate + 2 H2O + NAD ⇌ H+ + L-glutamate + NADH  (mitochondrion)
   Genes: YALI0B09647g
   Evidence: PMID 387737
   Note: Reaction included due to orthology and bidirectional BLAST with S. cerevisiae gene, added by getModelFromHomology

2. aspartate transaminase, EC 2.6.1.1
   L-glutamate + oxaloacetate → 2-oxoglutarate + L-aspartate  (mitochondrion)
   Genes: YALI0B02178g or YALI0F29337g
   Evidence: PMID 1482685
   KEGG R00355
   Note: Reaction included due to orthology with S. cerevisiae gene

3. L-alanine transaminase, EC 2.6.1.2
   2-oxoglutarate + L-alanine ⇌ L-glutamate + pyruvate  (mitochondrion)
   Genes: YALI0D06325g
   KEGG R00258
   Note: Reaction included due to orthology and bidirectional BLAST with S. cerevisiae gene, added by getModelFromHomology

4. L-erythro-4-hydroxyglutamate:2-oxoglutarate aminotransferase, EC 2.6.1.1
   2-oxoglutarate + erythro-4-hydroxy-L-glutamic acid → L-glutamate + 4-hydroxy-2-oxoglutarate  (mitochondrion)
   Genes: YALI0B02178g or YALI0F29337g
   Note: Reaction included due to orthology with S. cerevisiae gene

5. adenylosuccinate lyase (AICAR), EC 4.3.2.2
   5'-phosphoribosyl-4-(N-succinocarboxamide)-5-aminoimidazole → AICAR + fumarate  (cytoplasm)
   Genes: YALI0B17402g
   KEGG R04559
   Note: Reaction included due to orthology and bidirectional BLAST with S. cerevisiae gene, added by getModelFromHomology

6. adenylosuccinate lyase, EC 4.3.2.2
   adenylo-succinate ⇌ AMP + fumarate  (cytoplasm)
   Genes: YALI0B17402g
   KEGG R01083
   Note: Reaction included due to orthology and bidirectional BLAST with S. cerevisiae gene, added by getModelFromHomology

7. argininosuccinate lyase, EC 4.3.2.1
   (N(omega)-L-arginino)succinic acid ⇌ fumarate + L-arginine  (cytoplasm)
   Genes: YALI0D26367g
   KEGG R01086
   Note: Reaction included due to orthology and bidirectional BLAST with S. cerevisiae gene, added by getModelFromHomology

8. alanine glyoxylate aminotransferase, EC 2.6.1.44
   glyoxylate + L-alanine → L-glycine + pyruvate  (cytoplasm)
   Genes: YALI0E16643g
   KEGG R00369
   Note: Reaction included due to bidirectional BLAST with S. cerevisiae gene, added by getModelFromHomology

9. L-1-pyrroline-3-hydroxy-5-carboxylate dehydrogenase, EC 1.2.1.88
   1-pyrroline-3-hydroxy-5-carboxylic acid + 2 H2O + NAD ⇌ erythro-4-hydroxy-L-glutamic acid + H+ + NADH  (mitochondrion)
   Genes: YALI0B09647g
   KEGG R04444
   Note: Reaction included due to orthology and bidirectional BLAST with S. cerevisiae gene, added by getModelFromHomology

10. L-4-hydroxyglutamate semialdehyde dehydrogenase, EC 1.2.1.88
   H2O + L-4-hydroxyglutamic semialdehyde + NAD ⇌ erythro-4-hydroxy-L-glutamic acid + 2 H+ + NADH  (mitochondrion)
   Genes: YALI0B09647g
   KEGG R05051
   Note: Reaction included due to orthology and bidirectional BLAST with S. cerevisiae gene, added by getModelFromHomology

11. 4-aminobutyrate transaminase, EC 2.6.1.19
   2-oxoglutarate + gamma-aminobutyrate → L-glutamate + succinic semialdehyde  (cytoplasm)
   Genes: YALI0E18238g
   Evidence: PMID 10590462
   KEGG R01648
   Note: Reaction included due to bidirectional BLAST with S. cerevisiae gene, added by getModelFromHomology

12. aspartate transaminase, EC 2.6.1.1
   2-oxoglutarate + L-aspartate ⇌ L-glutamate + oxaloacetate  (cytoplasm)
   Genes: YALI0B02178g or YALI0F29337g
   Evidence: PMID 1859361
   KEGG R00355
   Note: Reaction included due to bidirectional BLAST with S. cerevisiae gene, added by getModelFromHomology

13. glutamate decarboxylase, EC 4.1.1.15
   H+ + L-glutamate → carbon dioxide + gamma-aminobutyrate  (cytoplasm)
   Genes: YALI0F08415g
   Evidence: PMID 11031268
   KEGG R00261
   Note: Reaction included due to orthology and bidirectional BLAST with S. cerevisiae gene, added by getModelFromHomology

14. glutamate dehydrogenase (NAD), EC 1.4.1.2
   H2O + L-glutamate + NAD → 2-oxoglutarate + ammonium + H+ + NADH  (cytoplasm)
   Genes: YALI0E09603g
   Evidence: PMID 14554197
   Note: Reaction included due to orthology and bidirectional BLAST with S. cerevisiae gene, added by getModelFromHomology

15. glutamate dehydrogenase (NADP), EC 1.4.1.4
   2-oxoglutarate + ammonium + H+ + NADPH → H2O + L-glutamate + NADP(+)  (cytoplasm)
   Genes: YALI0F17820g
   Note: Reaction included due to orthology and bidirectional BLAST with S. cerevisiae gene, added by getModelFromHomology

16. glutamine synthetase, EC 6.3.1.2
   ammonium + ATP + L-glutamate → ADP + H+ + L-glutamine + phosphate  (cytoplasm)
   Genes: YALI0F00506g
   Evidence: PMID 9611819
   Note: Reaction included due to bidirectional BLAST with S. cerevisiae gene, added by getModelFromHomology

17. asparagine synthase (glutamine-hydrolysing), EC 6.3.5.4
   ATP + H2O + L-aspartate + L-glutamine → AMP + diphosphate + H+ + L-asparagine + L-glutamate  (cytoplasm)
   Genes: YALI0A13387g
   Evidence: PMID 9881155
   KEGG R00578
   Note: Reaction included due to orthology and bidirectional BLAST with S. cerevisiae gene, added by getModelFromHomology

18. L-asparaginase, EC 3.5.1.1
   H2O + L-asparagine ⇌ ammonium + L-aspartate  (cytoplasm)
   Evidence: PMID 8026756
   Note: Added via addRxnsGenesMets()

19. adenylosuccinate synthase, EC 6.3.4.4
   GTP + IMP + L-aspartate → adenylo-succinate + GDP + 2 H+ + phosphate  (cytoplasm)
   Genes: YALI0E28963g
   KEGG R01135
   Note: Reaction included due to orthology and bidirectional BLAST with S. cerevisiae gene, added by getModelFromHomology

20. argininosuccinate synthase, EC 6.3.4.5
   ATP + L-aspartate + L-citrulline ⇌ (N(omega)-L-arginino)succinic acid + AMP + diphosphate + H+  (cytoplasm)
   Evidence: PMID 35347
   KEGG R01954
   Note: Identified by MENECO to produce biomass components

21. aspartate carbamoyltransferase, EC 2.1.3.2, 6.3.5.5
   carbamoyl phosphate + L-aspartate → H+ + N-carbamoyl-L-aspartate + phosphate  (cytoplasm)
   Genes: YALI0C23969g or YALI0D07370g or YALI0E09493g
   KEGG R01397
   Note: Reaction included due to bidirectional BLAST with S. cerevisiae gene, added by getModelFromHomology

22. carbamoyl-phosphate synthase (glutamine-hydrolysing), EC 2.1.3.2, 6.3.5.5
   2 ATP + bicarbonate + H2O + L-glutamine → 2 ADP + carbamoyl phosphate + 2 H+ + L-glutamate + phosphate  (cytoplasm)
   Genes: YALI0E09493g or (YALI0C23969g and YALI0D07370g)
   KEGG R00575
   Note: Reaction included due to orthology and bidirectional BLAST with S. cerevisiae gene, added by getModelFromHomology, manual curated grRules

23. glutamate synthase (NADH2), EC 1.4.1.14
   2-oxoglutarate + H+ + L-glutamine + NADH → 2 L-glutamate + NAD  (cytoplasm)
   Genes: YALI0B19998g
   Evidence: PMID 9657994
   KEGG R00093
   Note: Reaction included due to orthology and bidirectional BLAST with S. cerevisiae gene, added by getModelFromHomology

24. glutamine-fructose-6-phosphate transaminase, EC 2.6.1.16
   D-fructose 6-phosphate + L-glutamine → alpha-D-glucosamine 6-phosphate + L-glutamate  (cytoplasm)
   Genes: YALI0B21428g
   Evidence: PMID 2656689
   KEGG R00768
   Note: Reaction included due to orthology and bidirectional BLAST with S. cerevisiae gene, added by getModelFromHomology

25. phosphoribosylpyrophosphate amidotransferase, EC 2.4.2.14
   H2O + L-glutamine + PRPP → 5-phosphoribosylamine + diphosphate + L-glutamate  (cytoplasm)
   Genes: YALI0B15304g
   KEGG R01072
   Note: Reaction included due to orthology and bidirectional BLAST with S. cerevisiae gene, added by getModelFromHomology

26. succinate-semialdehyde dehydrogenase (NADP), EC 1.2.1.16
   H2O + NADP(+) + succinic semialdehyde → 2 H+ + NADPH + succinate  (cytoplasm)
   Genes: YALI0F26191g
   Evidence: PMID 11031268
   KEGG R00714
   Note: Reaction included due to bidirectional BLAST with S. cerevisiae gene, added by getModelFromHomology

27. L-erythro-4-hydroxyglutamate:2-oxoglutarate aminotransferase, EC 2.6.1.1
   2-oxoglutarate + erythro-4-hydroxy-L-glutamic acid → L-glutamate + 4-hydroxy-2-oxoglutarate  (cytoplasm)
   Genes: YALI0B02178g or YALI0F29337g
   Note: Reaction included due to bidirectional BLAST with S. cerevisiae gene, added by getModelFromHomology

28. aspartate transaminase, EC 2.6.1.1
   2-oxoglutarate + L-aspartate ⇌ L-glutamate + oxaloacetate  (peroxisome)
   Genes: YALI0B02178g or YALI0F29337g
   Evidence: PMID 9288922
   KEGG R00355
   Note: Reaction included due to bidirectional BLAST with S. cerevisiae gene, added by getModelFromHomology

29. tyrosine transaminase, EC 2.6.1.1
   3-(4-hydroxyphenyl)pyruvate + L-glutamate → 2-oxoglutarate + L-tyrosine  (peroxisome)
   Genes: YALI0B02178g or YALI0F29337g
   KEGG R00734
   Note: Reaction included due to bidirectional BLAST with S. cerevisiae gene, added by getModelFromHomology

30. L-erythro-4-hydroxyglutamate:2-oxoglutarate aminotransferase, EC 2.6.1.1
   2-oxoglutarate + erythro-4-hydroxy-L-glutamic acid → 4-hydroxy-2-oxoglutarate + L-glutamate  (peroxisome)
   Genes: YALI0B02178g or YALI0F29337g
   Note: Reaction included due to bidirectional BLAST with S. cerevisiae gene, added by getModelFromHomology

Subsystem: Alanine, aspartate and glutamate metabolism